# Metabolic pathways - Daphnia magna (water flea) (part 8 of 10)
KEGG pathway dmk01100
Organism: Daphnia magna (water flea) (Eukaryotes > Animals > other Arthropods > Crustaceans)
Derived from the reference map by orthology, which does not show that the pathway is active here.

[Further reactions]
- Estrone <=> Estradiol-17beta. Estradiol-17beta + NADP+ <=> Estrone + NADPH + H+ (R02353, EC 1.1.1.51, 1.1.1.62). Catalysed by aldo-keto reductase family 1 member C3: 116918341; 17beta-estradiol 17-dehydrogenase / very-long-chain 3-oxoacyl-CoA reductase: 116924494, 116924495, 116924502, 116924507, 116930314, 116930316, 116930378; 17beta-estradiol 17-dehydrogenase / 3alpha(17beta)-hydroxysteroid dehydrogenase (NAD+) / 3-oxoacyl-[acyl-carrier protein] reductase alpha subunit: 116918078.
- Estrone <=> 16alpha-Hydroxyestrone. Estrone + H+ + Oxygen + NADPH <=> 16alpha-Hydroxyestrone + NADP+ + H2O (R02356, EC 1.14.14.1). Catalysed by cytochrome P450 family 3 subfamily A: 116920246, 116928047, 116928048, 116928049, 116929127, 116929158, 116929172, 116929574, 123475190.
- Thymine <=> Thymidine. Thymidine + Orthophosphate <=> Thymine + 2-Deoxy-D-ribose 1-phosphate (R01570, EC 2.4.2.4). Catalysed by thymidine phosphorylase: 116919069, 116919070.
- Thymidine <=> dTMP. ATP + Thymidine <=> ADP + dTMP (R01567, EC 2.7.1.21). Catalysed by thymidine kinase: 116922189, 116929646, 116931926.
- dTMP <=> dTDP. dTDP + H2O <=> dTMP + Orthophosphate (R02092, EC 3.6.1.5). Catalysed by apyrase: 116927395.
- dTDP <=> dTTP. dTTP + H2O <=> dTDP + Orthophosphate (R02095, EC 3.6.1.5). Catalysed by apyrase: 116927395.
- dTTP <=> dTMP. dTTP + H2O <=> dTMP + Diphosphate (R11323, EC 3.6.1.9). Catalysed by ectonucleotide pyrophosphatase/phosphodiesterase family member 1/3: 116917234, 116918600, 116918601.
- Thymidine <=> dTMP. dTMP + H2O <=> Thymidine + Orthophosphate (R01569, EC 3.1.3.5, 3.1.3.89). Catalysed by 5'-nucleotidase: 116916028, 116916029, Nt5b; 5'-deoxynucleotidase: 116931142; 5'-nucleotidase: 116921741, 116928089, 123474580.
- Biotin <=> Biotinyl-5'-AMP. ATP + Biotin <=> Diphosphate + Biotinyl-5'-AMP (R01074, EC 6.3.4.10, 6.3.4.11, 6.3.4.15, 6.3.4.9). Catalysed by biotin---protein ligase: Hcs (116918782).
- Biotinyl-5'-AMP <=> Holo-[carboxylase]. Biotinyl-5'-AMP + Apo-[carboxylase] <=> AMP + Holo-[carboxylase] (R05145, EC 6.3.4.10, 6.3.4.11, 6.3.4.15, 6.3.4.9). Catalysed by biotin---protein ligase: Hcs.
- HCO3- <=> CO2. HCO3- + H+ <=> CO2 + H2O (R10092, EC 4.2.1.1). Catalysed by carbonic anhydrase: 116926127, 116926332, 116926540, 116926550, 116926551, 116929016, CAH1 (116931281), 116934290, 116934328, 116935627; carbonic anhydrase: CAHbeta (116921374); carbonic anhydrase 2: 116919181; carbonic anhydrase 4: 116926321, 116926325, 116926326, 116933599, 123466315.
- Starch <=> Dextrin. Starch <=> Dextrin + Maltose (R02112, EC 3.2.1.1). Catalysed by alpha-amylase: 116915920, 116916653, 116925876, 116932150, 116935000.
- Maltodextrin <=> Maltose. Maltodextrin + H2O <=> Maltose (R11262, EC 3.2.1.1). Catalysed by alpha-amylase: 116915920, 116916653, 116925876, 116932150, 116935000.
- Maltose <=> D-Glucose. Maltose + H2O <=> 2 D-Glucose (R00028, EC 3.2.1.20). Catalysed by alpha-glucosidase: 116922786, 116922834, 116929642, 116930843, 116930844; lysosomal alpha-glucosidase: 116919111.
- 6-Pyruvoyltetrahydropterin <=> 6-Lactoyl-5,6,7,8-tetrahydropterin. 6-Lactoyl-5,6,7,8-tetrahydropterin + NADP+ <=> 6-Pyruvoyltetrahydropterin + NADPH + H+ (R04285, EC 1.1.1.184, 1.1.1.21). Catalysed by aldehyde reductase: 116918337, 116931898, 116932375; carbonyl reductase 1: 116916523, 116916949.
- 6-Lactoyl-5,6,7,8-tetrahydropterin <=> Tetrahydrobiopterin. Tetrahydrobiopterin + NADP+ <=> 6-Lactoyl-5,6,7,8-tetrahydropterin + NADPH + H+ (R01813, EC 1.1.1.153). Catalysed by sepiapterin reductase: 116918716.
- Tetrahydrobiopterin <=> Dihydrobiopterin. Dihydrobiopterin + NADH + H+ <=> Tetrahydrobiopterin + NAD+ (R01793, EC 1.5.1.34). Catalysed by dihydropteridine reductase: Dhpr (123477063).
- 7,8-Dihydrobiopterin <=> Sepiapterin. 7,8-Dihydrobiopterin + NADP+ <=> Sepiapterin + NADPH + H+ (R02975, EC 1.1.1.153, 1.1.1.184). Catalysed by sepiapterin reductase: 116918716; carbonyl reductase 1: 116916523, 116916949.
- Tetrahydrobiopterin <=> Dihydrobiopterin. Dihydrobiopterin + NADPH + H+ <=> Tetrahydrobiopterin + NADP+ (R01794, EC 1.5.1.34). Catalysed by dihydropteridine reductase: Dhpr.
- Tetrahydrobiopterin <=> 4a-Hydroxytetrahydrobiopterin. L-Phenylalanine + Tetrahydrobiopterin + Oxygen <=> L-Tyrosine + 4a-Hydroxytetrahydrobiopterin (R07211, EC 1.14.16.1). Catalysed by phenylalanine-4-hydroxylase: 116925104, 116925105.
- 4a-Hydroxytetrahydrobiopterin <=> Dihydrobiopterin. 4a-Hydroxytetrahydrobiopterin <=> Dihydrobiopterin + H2O (R04734, EC 4.2.1.96). Catalysed by 4a-hydroxytetrahydrobiopterin dehydratase: Pcd (116925622).
- Tetrahydrobiopterin <=> 4a-Hydroxytetrahydrobiopterin. L-Tyrosine + Tetrahydrobiopterin + Oxygen <=> 3,4-Dihydroxy-L-phenylalanine + 4a-Hydroxytetrahydrobiopterin (R07212, EC 1.14.16.2). Catalysed by tyrosine 3-monooxygenase: 116920573.
- Tetrahydrobiopterin <=> 4a-Hydroxytetrahydrobiopterin. L-Tryptophan + Tetrahydrobiopterin + Oxygen <=> 5-Hydroxy-L-tryptophan + 4a-Hydroxytetrahydrobiopterin (R07213, EC 1.14.16.4). Catalysed by tryptophan 5-monooxygenase: Trhn.
- Tetrahydrobiopterin <=> 6-(1'-Hydroxy-2'-oxopropyl)-tetrahydropterin. Tetrahydrobiopterin + NADP+ <=> 6-(1'-Hydroxy-2'-oxopropyl)-tetrahydropterin + NADPH + H+ (R11764, EC 1.1.1.21). Catalysed by aldehyde reductase: 116918337, 116931898, 116932375.
- 6-(1'-Hydroxy-2'-oxopropyl)-tetrahydropterin <=> 6-Pyruvoyltetrahydropterin. 6-(1'-Hydroxy-2'-oxopropyl)-tetrahydropterin + NADP+ <=> 6-Pyruvoyltetrahydropterin + NADPH + H+ (R11763, EC 1.1.1.153, 1.1.1.213). Catalysed by sepiapterin reductase: 116918716; aldo-keto reductase family 1 member C3: 116918341.
- Tetrahydrobiopterin <=> 7,8-Dihydrobiopterin. Tetrahydrobiopterin + NADP+ <=> 7,8-Dihydrobiopterin + NADPH + H+ (R11765, EC 1.5.1.3). Catalysed by dihydrofolate reductase: 116929273, 116929274, 116930661.
- Tyramine <=> 4-Hydroxyphenylacetaldehyde. Tyramine + H2O + Oxygen <=> 4-Hydroxyphenylacetaldehyde + Ammonia + Hydrogen peroxide (R02382, EC 1.4.3.4). Catalysed by monoamine oxidase: 116919623.
- Very-long-chain acyl-CoA <=> Very-long-chain trans-2,3-dehydroacyl-CoA. Very-long-chain acyl-CoA + NADP+ <=> Very-long-chain trans-2,3-dehydroacyl-CoA + NADPH + H+ (R10828, EC 1.3.1.93). Catalysed by very-long-chain enoyl-CoA reductase: Sc2 (116917298).
- Sphinganine <=> Sphinganine 1-phosphate. ATP + Sphinganine <=> ADP + Sphinganine 1-phosphate (R02976, EC 2.7.1.91). Catalysed by sphingosine kinase: 116916703.
- Sphinganine 1-phosphate <=> Ethanolamine phosphate. Sphinganine 1-phosphate <=> Ethanolamine phosphate + Hexadecanal (R02464, EC 4.1.2.27). Catalysed by sphinganine-1-phosphate aldolase: Sply.
- Ethanolamine phosphate <=> Acetaldehyde. Ethanolamine phosphate + H2O <=> Acetaldehyde + Ammonia + Orthophosphate (R00748, EC 4.2.3.2). Catalysed by ethanolamine-phosphate phospho-lyase: 116928742, 116932377.
- Sphinganine <=> Dihydroceramide. Dihydroceramide + H2O <=> Fatty acid + Sphinganine (R06518, EC 3.5.1.23). Catalysed by acid ceramidase: 116917926; neutral ceramidase: 116931526, 116931528.
- Sphinganine <=> Sphinganine 1-phosphate. Sphinganine 1-phosphate + H2O <=> Sphinganine + Orthophosphate (R06520, EC 3.1.3.4). Catalysed by phospholipid phosphatase: 116925511, 116926244, 116928592; sphingosine-1-phosphate phosphatase 1: 116928372.
- Phytosphingosine <=> Phytoceramide. Phytoceramide + H2O <=> Fatty acid + Phytosphingosine (R06528, EC 3.5.1.23). Catalysed by acid ceramidase: 116917926; neutral ceramidase: 116931526, 116931528.
- N-Acylsphingosine <=> Sphingosine. Acyl-CoA + Sphingosine <=> CoA + N-Acylsphingosine (R01496, EC 2.3.1.291). Catalysed by sphingoid base N-palmitoyltransferase: 116919551, 116922943, 116922982.
- Sphingosine <=> Sphingosine 1-phosphate. Sphingosine 1-phosphate + H2O <=> Sphingosine + Orthophosphate (R06521, EC 3.1.3.4). Catalysed by phospholipid phosphatase: 116925511, 116926244, 116928592; sphingosine-1-phosphate phosphatase 1: 116928372.
- N-Acylsphingosine <=> Glucosylceramide. Glucosylceramide + H2O <=> D-Glucose + N-Acylsphingosine (R01498, EC 3.2.1.45). Catalysed by glucosylceramidase: 116921003, 116921004, 116929131, 123475467.
- N-Acylsphingosine <=> Sphingomyelin. Sphingomyelin + H2O <=> N-Acylsphingosine + Choline phosphate (R02541, EC 3.1.4.12). Catalysed by sphingomyelin phosphodiesterase: 116915384, 116917961, 116917962, 116917963, 116921282, 116929692; sphingomyelin phosphodiesterase 2: nSMase (116936468); sphingomyelin phosphodiesterase 4: 116918692.
- N-Acylsphingosine <=> Ceramide 1-phosphate. Ceramide 1-phosphate + H2O <=> N-Acylsphingosine + Orthophosphate (R06522, EC 3.1.3.4). Catalysed by phospholipid phosphatase: 116925511, 116926244, 116928592; sphingosine-1-phosphate phosphatase 1: 116928372.
- N-Acylsphingosine <=> Sphingomyelin. N-Acylsphingosine + Phosphatidylcholine <=> Sphingomyelin + 1,2-Diacyl-sn-glycerol (R08969, EC 2.7.8.27). Catalysed by sphingomyelin synthase / ceramide phosphoethanolamine synthase / phosphatidylethanolamine phospholipase C: 116930972.
- S-(Hydroxymethyl)glutathione <=> S-Formylglutathione. S-(Hydroxymethyl)glutathione + NAD+ <=> S-Formylglutathione + NADH + H+ (R06983, EC 1.1.1.284). Catalysed by S-(hydroxymethyl)glutathione dehydrogenase / alcohol dehydrogenase: Fdh.
- S-Formylglutathione <=> Formate. S-Formylglutathione + H2O <=> Formate + Glutathione (R00527, EC 3.1.2.12). Catalysed by S-formylglutathione hydrolase: 116917103.
- (GlcNAc)2 (Man)5 (Asn)1 <=> (GlcNAc)3 (Man)5 (Asn)1. UDP-N-acetyl-D-glucosamine + G00012 <=> UDP + G00013 (R05983, EC 2.4.1.101). Catalysed by alpha-1,3-mannosyl-glycoprotein beta-1,2-N-acetylglucosaminyltransferase: 116929643.
- Molybdoenzyme molybdenum cofactor <=> Thio-molybdenum cofactor. Molybdoenzyme molybdenum cofactor + L-Cysteine + Reduced acceptor + H+ <=> Thio-molybdenum cofactor + L-Alanine + H2O + Acceptor (R11583, EC 2.8.1.9). Catalysed by molybdenum cofactor sulfurtransferase: 116927687, 123469423.
- Dopamine <=> 3,4-Dihydroxyphenylacetaldehyde. Dopamine + H2O + Oxygen <=> 3,4-Dihydroxyphenylacetaldehyde + Ammonia + Hydrogen peroxide (R04300, EC 1.4.3.4). Catalysed by monoamine oxidase: 116919623.
- 3-Methoxytyramine <=> 3-Methoxy-4-hydroxyphenylacetaldehyde. 3-Methoxytyramine + H2O + Oxygen <=> 3-Methoxy-4-hydroxyphenylacetaldehyde + Hydrogen peroxide + Ammonia (R04890, EC 1.4.3.4). Catalysed by monoamine oxidase: 116919623.
- 3-Methoxy-4-hydroxyphenylacetaldehyde <=> Homovanillate. 3-Methoxy-4-hydroxyphenylacetaldehyde + NAD+ + H2O <=> Homovanillate + NADH + H+ (R04888, EC 1.2.1.5). Catalysed by aldehyde dehydrogenase (NAD(P)+): Aldh-III.
- 3-Methoxy-4-hydroxyphenylacetaldehyde <=> Homovanillate. 3-Methoxy-4-hydroxyphenylacetaldehyde + NADP+ + H2O <=> Homovanillate + NADPH + H+ (R04889, EC 1.2.1.5). Catalysed by aldehyde dehydrogenase (NAD(P)+): Aldh-III.
- gamma-L-Glutamyl-L-cysteine <=> 5-Oxoproline + L-Cysteine (R02743, EC 4.3.2.9). Catalysed by gamma-glutamylcyclotransferase: 116916916.
- 5-Oxoproline <=> L-Glutamate. ATP + 5-Oxoproline + 2 H2O <=> ADP + Orthophosphate + L-Glutamate (R00251, EC 3.5.2.9). Catalysed by 5-oxoprolinase (ATP-hydrolysing): 116918258.
- Propanoate <=> Propanoyl-CoA. ATP + Propanoate + CoA <=> AMP + Diphosphate + Propanoyl-CoA (R00925, EC 6.2.1.17). Catalysed by propionyl-CoA synthetase: 116925101.
- D-Tagatose 6-phosphate <=> D-Tagatose 1,6-bisphosphate. D-Tagatose 6-phosphate + ATP <=> D-Tagatose 1,6-bisphosphate + ADP (R03236, EC 2.7.1.11). Catalysed by 6-phosphofructokinase 1: Pfk.
- D-Tagatose 6-phosphate <=> D-Tagatose 1,6-bisphosphate. CTP + D-Tagatose 6-phosphate <=> CDP + D-Tagatose 1,6-bisphosphate (R03237, EC 2.7.1.11). Catalysed by 6-phosphofructokinase 1: Pfk.
- D-Tagatose 6-phosphate <=> D-Tagatose 1,6-bisphosphate. UTP + D-Tagatose 6-phosphate <=> UDP + D-Tagatose 1,6-bisphosphate (R03238, EC 2.7.1.11). Catalysed by 6-phosphofructokinase 1: Pfk.
- D-Tagatose 6-phosphate <=> D-Tagatose 1,6-bisphosphate. ITP + D-Tagatose 6-phosphate <=> IDP + D-Tagatose 1,6-bisphosphate (R03239, EC 2.7.1.11). Catalysed by 6-phosphofructokinase 1: Pfk.
- D-myo-Inositol 1,4,5-trisphosphate <=> 1D-myo-Inositol 1,4-bisphosphate. D-myo-Inositol 1,4,5-trisphosphate + H2O <=> 1D-myo-Inositol 1,4-bisphosphate + Orthophosphate (R03394, EC 3.1.3.56). Catalysed by inositol polyphosphate 5-phosphatase INPP5J/K: 116921448.
- myo-Inositol 4-phosphate <=> myo-Inositol. myo-Inositol 4-phosphate + H2O <=> myo-Inositol + Orthophosphate (R01186, EC 3.1.3.25). Catalysed by myo-inositol-1(or 4)-monophosphatase: 116916754.
- D-myo-Inositol 1,4,5-trisphosphate <=> 1D-myo-Inositol 1,3,4,5-tetrakisphosphate. 1D-myo-Inositol 1,3,4,5-tetrakisphosphate + H2O <=> D-myo-Inositol 1,4,5-trisphosphate + Orthophosphate (R03434, EC 3.1.3.62). Catalysed by multiple inositol-polyphosphate phosphatase / 2,3-bisphosphoglycerate 3-phosphatase: 116923826, 116927303, 116932007, 116932008.
- 1D-myo-Inositol 1,3,4,5-tetrakisphosphate <=> 1D-myo-Inositol 1,3,4-trisphosphate. ATP + 1D-myo-Inositol 1,3,4-trisphosphate <=> ADP + 1D-myo-Inositol 1,3,4,5-tetrakisphosphate (R03428, EC 2.7.1.159). Catalysed by inositol-1,3,4-trisphosphate 5/6-kinase / inositol-tetrakisphosphate 1-kinase: 116930195.
- D-myo-Inositol 1,4,5-trisphosphate <=> 1D-myo-Inositol 1,4,5,6-tetrakisphosphate. ATP + D-myo-Inositol 1,4,5-trisphosphate <=> ADP + 1D-myo-Inositol 1,4,5,6-tetrakisphosphate (R05800, EC 2.7.1.151). Catalysed by inositol-polyphosphate multikinase: 116936222.
- 1D-myo-Inositol 1,4,5,6-tetrakisphosphate <=> 1D-myo-Inositol 1,3,4,5,6-pentakisphosphate. ATP + 1D-myo-Inositol 1,4,5,6-tetrakisphosphate <=> ADP + 1D-myo-Inositol 1,3,4,5,6-pentakisphosphate (R05801, EC 2.7.1.151). Catalysed by inositol-polyphosphate multikinase: 116936222.
- 4-Aminobutyraldehyde <=> 4-Aminobutanoate. 4-Aminobutyraldehyde + NADP+ + H2O <=> 4-Aminobutanoate + NADPH + H+ (R01986, EC 1.2.1.3). Catalysed by aldehyde dehydrogenase (NAD+): 116921253, Aldh, 116931188, 116932326, 116932752; aldehyde dehydrogenase family 9 member A1: 116918997; aldehyde dehydrogenase family 7 member A1: Aldh7A1.
- 4-Aminobutyraldehyde <=> 4-Aminobutanoate. 4-Aminobutyraldehyde + NAD+ + H2O <=> 4-Aminobutanoate + NADH + H+ (R02549, EC 1.2.1.3). Catalysed by aldehyde dehydrogenase (NAD+): 116921253, Aldh, 116931188, 116932326, 116932752; aldehyde dehydrogenase family 9 member A1: 116918997; aldehyde dehydrogenase family 7 member A1: Aldh7A1.
- Putrescine <=> N-Acetylputrescine. Acetyl-CoA + Putrescine <=> CoA + N-Acetylputrescine (R01154, EC 2.3.1.57). Catalysed by diamine N-acetyltransferase: 116922009, 116936432.
- Spermidine <=> Spermine. S-Adenosylmethioninamine + Spermidine <=> 5'-Methylthioadenosine + Spermine (R02869, EC 2.5.1.22). Catalysed by spermine synthase: Sms (116921067).
- 5-Hydroxy-N-formylkynurenine <=> 5-Hydroxykynurenine. 5-Hydroxy-N-formylkynurenine + H2O <=> 5-Hydroxykynurenine + Formate (R04911, EC 3.5.1.9). Catalysed by arylformamidase: 116928258.
- L-Noradrenaline <=> 3,4-Dihydroxymandelaldehyde. L-Noradrenaline + H2O + Oxygen <=> 3,4-Dihydroxymandelaldehyde + Ammonia + Hydrogen peroxide (R02532, EC 1.4.3.4). Catalysed by monoamine oxidase: 116919623.
- 3,4-Dihydroxymandelaldehyde <=> L-Adrenaline. L-Adrenaline + H2O + Oxygen <=> 3,4-Dihydroxymandelaldehyde + Methylamine + Hydrogen peroxide (R02919, EC 1.4.3.4). Catalysed by monoamine oxidase: 116919623.
- L-Metanephrine <=> 3-Methoxy-4-hydroxyphenylglycolaldehyde. L-Metanephrine + H2O + Oxygen <=> 3-Methoxy-4-hydroxyphenylglycolaldehyde + Hydrogen peroxide + Methylamine (R04894, EC 1.4.3.4). Catalysed by monoamine oxidase: 116919623.
- 3-Methoxy-4-hydroxyphenylglycolaldehyde <=> 3-Methoxy-4-hydroxymandelate. 3-Methoxy-4-hydroxyphenylglycolaldehyde + NAD+ + H2O <=> 3-Methoxy-4-hydroxymandelate + NADH + H+ (R04891, EC 1.2.1.5). Catalysed by aldehyde dehydrogenase (NAD(P)+): Aldh-III.
- 3-Methoxy-4-hydroxyphenylglycolaldehyde <=> 3-Methoxy-4-hydroxymandelate. 3-Methoxy-4-hydroxyphenylglycolaldehyde + NADP+ + H2O <=> 3-Methoxy-4-hydroxymandelate + NADPH + H+ (R04892, EC 1.2.1.5). Catalysed by aldehyde dehydrogenase (NAD(P)+): Aldh-III.
- 3,4-Dihydroxymandelaldehyde <=> 3,4-Dihydroxyphenylethyleneglycol. 3,4-Dihydroxyphenylethyleneglycol + NAD+ <=> 3,4-Dihydroxymandelaldehyde + NADH + H+ (R04880, EC 1.1.1.1). Catalysed by S-(hydroxymethyl)glutathione dehydrogenase / alcohol dehydrogenase: Fdh.
- 3,4-Dihydroxymandelaldehyde <=> 3,4-Dihydroxymandelate. 3,4-Dihydroxymandelaldehyde + NAD+ + H2O <=> 3,4-Dihydroxymandelate + NADH + H+ (R04882, EC 1.2.1.5). Catalysed by aldehyde dehydrogenase (NAD(P)+): Aldh-III.
- 3,4-Dihydroxymandelaldehyde <=> 3,4-Dihydroxymandelate. 3,4-Dihydroxymandelaldehyde + NADP+ + H2O <=> 3,4-Dihydroxymandelate + NADPH + H+ (R04883, EC 1.2.1.5). Catalysed by aldehyde dehydrogenase (NAD(P)+): Aldh-III.
- L-Normetanephrine <=> 3-Methoxy-4-hydroxyphenylglycolaldehyde. L-Normetanephrine + H2O + Oxygen <=> 3-Methoxy-4-hydroxyphenylglycolaldehyde + Ammonia + Hydrogen peroxide (R04893, EC 1.4.3.4). Catalysed by monoamine oxidase: 116919623.
- L-Glutamate 5-semialdehyde <=> L-Glutamate. L-Glutamate 5-semialdehyde + NAD+ + H2O <=> L-Glutamate + NADH + H+ (R00245, EC 1.2.1.88). Catalysed by 1-pyrroline-5-carboxylate dehydrogenase: P5CDh1.
- 3'-Phosphoadenylyl sulfate <=> Adenylyl sulfate. 3'-Phosphoadenylyl sulfate + H2O <=> Adenylyl sulfate + Orthophosphate (R00508, EC 3.1.3.7). Catalysed by 3'(2'), 5'-bisphosphate nucleotidase: 116926526; Golgi-resident PAP phosphatase: 116936424.
- D-Galactose <=> Galactitol. D-Galactose + NADH + H+ <=> Galactitol + NAD+ (R01093, EC 1.1.1.21). Catalysed by aldehyde reductase: 116918337, 116931898, 116932375.
- D-Galactose <=> Galactitol. D-Galactose + NADPH + H+ <=> Galactitol + NADP+ (R01095, EC 1.1.1.21). Catalysed by aldehyde reductase: 116918337, 116931898, 116932375.
- Lactose <=> alpha-D-Glucose + D-Galactose. Lactose + H2O <=> alpha-D-Glucose + D-Galactose (R01678, EC 3.2.1.23). Catalysed by beta-galactosidase: 116924264.
- 1-Alkyl-2-acylglycerol <=> 1-Alkyl-2-acylglycerophosphoethanolamine. CDP-ethanolamine + 1-Alkyl-2-acylglycerol <=> CMP + 1-Alkyl-2-acylglycerophosphoethanolamine (R06364, EC 2.7.8.1). Catalysed by ethanolaminephosphotransferase: 116929586; choline/ethanolamine phosphotransferase: bbc.
- sn-Glycerol 3-phosphate <=> Glycerone phosphate. sn-Glycerol 3-phosphate + NAD+ <=> Glycerone phosphate + NADH + H+ (R00842, EC 1.1.1.8). Catalysed by glycerol-3-phosphate dehydrogenase (NAD+): Gpdh1 (116922577).
- sn-Glycerol 3-phosphate <=> Glycerol. ATP + Glycerol <=> ADP + sn-Glycerol 3-phosphate (R00847, EC 2.7.1.30). Catalysed by glycerol kinase: 116921409, mri (116925358).
- sn-Glycerol 3-phosphate <=> Glycerone phosphate. sn-Glycerol 3-phosphate + FAD <=> Glycerone phosphate + FADH2 (R00848, EC 1.1.5.3). Catalysed by glycerol-3-phosphate dehydrogenase: Gpo1 (116929249).
- Acylglycerone phosphate <=> O-Alkylglycerone phosphate. Acylglycerone phosphate + Long-chain alcohol <=> O-Alkylglycerone phosphate + Long-chain acid anion (R04311, EC 2.5.1.26). Catalysed by alkyldihydroxyacetonephosphate synthase: 116916667, 116916668.
- 1-Alkyl-2-acetyl-sn-glycerol <=> 2-Acetyl-1-alkyl-sn-glycero-3-phosphocholine. CDP-choline + 1-Alkyl-2-acetyl-sn-glycerol <=> CMP + 2-Acetyl-1-alkyl-sn-glycero-3-phosphocholine (R04321, EC 2.7.8.2). Catalysed by choline/ethanolamine phosphotransferase: bbc.
- 2-Acetyl-1-alkyl-sn-glycero-3-phosphocholine <=> 1-Organyl-2-lyso-sn-glycero-3-phosphocholine. Acetyl-CoA + 1-Organyl-2-lyso-sn-glycero-3-phosphocholine <=> CoA + 2-Acetyl-1-alkyl-sn-glycero-3-phosphocholine (R03437, EC 2.3.1.67). Catalysed by lysophosphatidylcholine acyltransferase / lyso-PAF acetyltransferase: LPCAT (116924529).
- 1-Organyl-2-lyso-sn-glycero-3-phosphocholine <=> 1-Radyl-2-acyl-sn-glycero-3-phosphocholine. Acyl-CoA + 1-Organyl-2-lyso-sn-glycero-3-phosphocholine <=> CoA + 1-Radyl-2-acyl-sn-glycero-3-phosphocholine (R03438, EC 2.3.1.23). Catalysed by lysophosphatidylcholine acyltransferase / lyso-PAF acetyltransferase: LPCAT.
- 1-Organyl-2-lyso-sn-glycero-3-phosphocholine <=> 1-Radyl-2-acyl-sn-glycero-3-phosphocholine. 1-Radyl-2-acyl-sn-glycero-3-phosphocholine + H2O <=> 1-Organyl-2-lyso-sn-glycero-3-phosphocholine + Carboxylate (R07387, EC 3.1.1.4). Catalysed by secretory phospholipase A2: 116919118, 116923023, 116927855, 116928046, 116932289, 116932318, 123466303; calcium-independent phospholipase A2: iPLA2-VIA.
- 2-Acetyl-1-alkyl-sn-glycero-3-phosphocholine <=> 1-Organyl-2-lyso-sn-glycero-3-phosphocholine. 2-Acetyl-1-alkyl-sn-glycero-3-phosphocholine + H2O <=> 1-Organyl-2-lyso-sn-glycero-3-phosphocholine + Acetate (R04452, EC 3.1.1.47). Catalysed by platelet-activating factor acetylhydrolase: 116931654, 116931655, 116934763; platelet-activating factor acetylhydrolase IB subunit alpha: Lis-1 (116932825); platelet-activating factor acetylhydrolase IB subunit beta/gamma: 116916176, 123470236.
- 1,2-Diacyl-sn-glycerol <=> Phosphatidate. ATP + 1,2-Diacyl-sn-glycerol <=> ADP + Phosphatidate (R02240, EC 2.7.1.107). Catalysed by diacylglycerol kinase (ATP): 116921247, Dgk (116922611), 116930207, Dgkepsilon (116932011), 116935926, 116936210, 123469417.
- N-Acetyl-D-glucosamine 6-phosphate <=> D-Glucosamine 6-phosphate. N-Acetyl-D-glucosamine 6-phosphate + H2O <=> D-Glucosamine 6-phosphate + Acetate (R02059, EC 3.5.1.25). Catalysed by N-acetylglucosamine-6-phosphate deacetylase: 116920034.
- cis-4-Hydroxy-D-proline <=> 1-Pyrroline-4-hydroxy-2-carboxylate. cis-4-Hydroxy-D-proline + Oxygen <=> 1-Pyrroline-4-hydroxy-2-carboxylate + Hydrogen peroxide (R04221, EC 1.4.3.3). Catalysed by D-amino-acid oxidase: Daao2.
- 3-(Methylthio)propanoate <=> 1,2-Dihydroxy-5-(methylthio)pent-1-en-3-one. 1,2-Dihydroxy-5-(methylthio)pent-1-en-3-one + Oxygen <=> 3-(Methylthio)propanoate + Formate + CO (R07363, EC 1.13.11.53). Catalysed by 1,2-dihydroxy-3-keto-5-methylthiopentene dioxygenase: Adi1.
- Phytic acid <=> 1-Diphosinositol pentakisphosphate. ATP + Phytic acid <=> ADP + 1-Diphosinositol pentakisphosphate (R05799, EC 2.7.4.24). Catalysed by inositol-hexakisphosphate/diphosphoinositol-pentakisphosphate 1-kinase: l(1)G0196 (116927963).
- 1-Diphosinositol pentakisphosphate <=> 1D-myo-Inositol 1,5-bis(diphosphate) 2,3,4,6-tetrakisphosphate. ATP + 1-Diphosinositol pentakisphosphate <=> ADP + 1D-myo-Inositol 1,5-bis(diphosphate) 2,3,4,6-tetrakisphosphate (R10548, EC 2.7.4.21). Catalysed by inositol-hexakisphosphate 5-kinase: 116919000, 116932567, 116932570, 116932574.
- Phytic acid <=> 5-PP-InsP5. ATP + Phytic acid <=> ADP + 5-PP-InsP5 (R09087, EC 2.7.4.21). Catalysed by inositol-hexakisphosphate 5-kinase: 116919000, 116932567, 116932570, 116932574.
- 5-PP-InsP5 <=> 1D-myo-Inositol 1,5-bis(diphosphate) 2,3,4,6-tetrakisphosphate. ATP + 5-PP-InsP5 <=> ADP + 1D-myo-Inositol 1,5-bis(diphosphate) 2,3,4,6-tetrakisphosphate (R08964, EC 2.7.4.24). Catalysed by inositol-hexakisphosphate/diphosphoinositol-pentakisphosphate 1-kinase: l(1)G0196.
- 1-Acylglycerol <=> 1-Acyl-sn-glycerol 3-phosphate. ATP + 1-Acylglycerol <=> ADP + 1-Acyl-sn-glycerol 3-phosphate (R02757, EC 2.7.1.94). Catalysed by acylglycerol kinase: Mulk (116915903).
- 1-Acylglycerol <=> 1,2-Diacyl-sn-glycerol. Acyl-CoA + 1-Acylglycerol <=> CoA + 1,2-Diacyl-sn-glycerol (R03755, EC 2.3.1.22). Catalysed by 2-acylglycerol O-acyltransferase 2: 116930643.
- 1-Acylglycerol <=> 1,2-Diacyl-sn-glycerol. 2,3-Dehydroacyl-CoA + 1-Acylglycerol <=> CoA + 1,2-Diacyl-sn-glycerol (R03756, EC 2.3.1.22). Catalysed by 2-acylglycerol O-acyltransferase 2: 116930643.
- Globotriaosylceramide <=> Globoside. H2O + Globoside <=> N-Acetyl-D-galactosamine + Globotriaosylceramide (R05963, EC 3.2.1.52). Catalysed by hexosaminidase: Hexo1, 116919697, 116925562, 116935235.
- Globoside <=> Galactosylgloboside. UDP-D-galactose + Globoside <=> UDP + Galactosylgloboside (R05964, EC 2.4.1.-). Catalysed by beta-1,3-galactosyltransferase 5: 116922039, 116922448.
- Globoside <=> IV4-alpha-Gal-Gb4Cer. UDP-D-galactose + Globoside <=> UDP + IV4-alpha-Gal-Gb4Cer (R11376, EC 2.4.1.228). Catalysed by lactosylceramide 4-alpha-galactosyltransferase: 116920953, 116920959, 116920960, 116921665, 116921825, 116925995, 116926000, 116926053, 116926060, 116926826, 116926830, 116926831, 116926836, 116927014, 116927015, 116927016, 116927619, 116928054, 116928377, 116929717, 116931330, 116931449, 116931451, 116934336, 123470428, 123470455.
- NORint <=> NOR2 antigen. UDP-D-galactose + NORint <=> UDP + NOR2 antigen (R11377, EC 2.4.1.228). Catalysed by lactosylceramide 4-alpha-galactosyltransferase: 116920953, 116920959, 116920960, 116921665, 116921825, 116925995, 116926000, 116926053, 116926060, 116926826, 116926830, 116926831, 116926836, 116927014, 116927015, 116927016, 116927619, 116928054, 116928377, 116929717, 116931330, 116931449, 116931451, 116934336, 123470428, 123470455.
- GM2 <=> GM1. UDP-D-galactose + GM2 <=> UDP + GM1 (R05941, EC 2.4.1.62). Catalysed by ganglioside galactosyltransferase: 123471529, 123471540.
- GM2 <=> GM1. GM1 + H2O <=> GM2 + D-Galactose (R06010, EC 3.2.1.23). Catalysed by beta-galactosidase: 116924264.
- GM3 <=> GM2. GM2 + H2O <=> GM3 + N-Acetyl-D-galactosamine (R06004, EC 3.2.1.52). Catalysed by hexosaminidase: Hexo1, 116919697, 116925562, 116935235.
- GD2 <=> GD1b. UDP-D-galactose + GD2 <=> UDP + GD1b (R05948, EC 2.4.1.62). Catalysed by ganglioside galactosyltransferase: 123471529, 123471540.
- GT2 <=> GT1c. UDP-D-galactose + GT2 <=> UDP + GT1c (R05953, EC 2.4.1.62). Catalysed by ganglioside galactosyltransferase: 123471529, 123471540.
- Phosphatidylethanolamine <=> Phosphatidate. Phosphatidylethanolamine + H2O <=> Ethanolamine + Phosphatidate (R02051, EC 3.1.4.4). Catalysed by phospholipase D1/2: Pld; phospholipase D3/4: 116928557.
- Phosphatidylethanolamine <=> Phosphatidylserine. Phosphatidylethanolamine + L-Serine <=> Phosphatidylserine + Ethanolamine (R07376, EC 2.7.8.29). Catalysed by phosphatidylserine synthase 2: 116924944.
- CDP-diacylglycerol <=> Phosphatidylglycerophosphate. CDP-diacylglycerol + sn-Glycerol 3-phosphate <=> CMP + Phosphatidylglycerophosphate (R01801, EC 2.7.8.5). Catalysed by CDP-diacylglycerol---glycerol-3-phosphate 3-phosphatidyltransferase: PGS1 (116927643).
- CDP-diacylglycerol + Phosphatidylglycerol <=> Cardiolipin. Phosphatidylglycerol + CDP-diacylglycerol <=> Cardiolipin + CMP (R02030, EC 2.7.8.41). Catalysed by cardiolipin synthase (CMP-forming): CLS (116926340).
- D-Glucose 6-phosphate <=> D-Glucose. ATP + D-Glucose <=> ADP + D-Glucose 6-phosphate (R00299, EC 2.7.1.1). Catalysed by hexokinase: Hex-A, 116930082.
- D-Glucose 6-phosphate <=> D-Glucose. D-Glucose 6-phosphate + H2O <=> D-Glucose + Orthophosphate (R00303, EC 3.1.3.9). Catalysed by glucose-6-phosphatase: 116935216, 116935238, 116935247.
- D-Glucose 6-phosphate <=> D-Fructose 6-phosphate (R00771, EC 5.3.1.9). Catalysed by glucose-6-phosphate isomerase: Pgi.
- D-Glucose 6-phosphate <=> 1D-myo-Inositol 3-phosphate (R07324, EC 5.5.1.4). Catalysed by myo-inositol-1-phosphate synthase: Inos (116916686).
- D-Ornithine <=> 5-Amino-2-oxopentanoic acid. D-Ornithine + H2O + Oxygen <=> 5-Amino-2-oxopentanoic acid + Ammonia + Hydrogen peroxide (R02457, EC 1.4.3.3). Catalysed by D-amino-acid oxidase: Daao2.
- Lactosylceramide <=> Glucosylceramide. Lactosylceramide + H2O <=> Glucosylceramide + D-Galactose (R03355, EC 3.2.1.23). Catalysed by beta-galactosidase: 116924264.
- GA2 <=> Asialo-GM1. UDP-D-galactose + GA2 <=> UDP + Asialo-GM1 (R05956, EC 2.4.1.62). Catalysed by ganglioside galactosyltransferase: 123471529, 123471540.
- Lactosylceramide <=> Lactosylceramide sulfate. 3'-Phosphoadenylyl sulfate + Lactosylceramide <=> Adenosine 3',5'-bisphosphate + Lactosylceramide sulfate (R12960, EC 2.8.2.11). Catalysed by galactosylceramide sulfotransferase: 116916717, 116918902, 116920546, 116935604, 123471495.
- Lactosylceramide sulfate <=> Gangliotriaosylceramide-II3 sulfate. Gangliotriaosylceramide-II3 sulfate + H2O <=> Lactosylceramide sulfate + N-Acetyl-D-galactosamine (R12963, EC 3.2.1.52). Catalysed by hexosaminidase: Hexo1, 116919697, 116925562, 116935235.
- Glutathione <=> Cys-Gly. Glutathione + H2O <=> Cys-Gly + L-Glutamate (R00494, EC 3.4.19.13). Catalysed by gamma-glutamyltranspeptidase / glutathione hydrolase: 116919026; gamma-glutamyltranspeptidase / glutathione hydrolase / leukotriene-C4 hydrolase: 116925417, 116925421, 116925423, 116925849, 116934306.
- Cys-Gly <=> Glycine + L-Cysteine. Cys-Gly + H2O <=> L-Cysteine + Glycine (R00899, EC 3.4.11.1, 3.4.11.2). Catalysed by leucyl aminopeptidase: Dip-B (116918292); aminopeptidase N: 116916416, 116917831, 116919174, 116919486, 116926392, 116927437, 116928991, 116935497, 116935525, 116935533, 116935569, 116935591, 116936481, 123470563; cytosol aminopeptidase: 116931224.
- Glutathione <=> (5-L-Glutamyl)-L-amino acid. Glutathione + L-Amino acid <=> Cys-Gly + (5-L-Glutamyl)-L-amino acid (R01262, EC 2.3.2.2). Catalysed by gamma-glutamyltranspeptidase / glutathione hydrolase: 116919026; gamma-glutamyltranspeptidase / glutathione hydrolase / leukotriene-C4 hydrolase: 116925417, 116925421, 116925423, 116925849, 116934306.
